Pathway: Microbial metabolism in diverse environments - Brooklawnia propionicigenes (part 1 of 2)
KEGG pathway broo01120
Organism: Brooklawnia propionicigenes (Prokaryotes > Bacteria > Actinomycetota > Brooklawnia)
Derived from the reference map by orthology, which does not show that the pathway is active here.
Class: Pathway map

## Pentose phosphate pathway, oxidative phase, glucose-6P => ribulose-5P (module M00006, complete in this genome)
1) beta-D-Glucose 6-phosphate <=> D-Glucono-1,5-lactone 6-phosphate. beta-D-Glucose 6-phosphate + NADP+ <=> D-Glucono-1,5-lactone 6-phosphate + NADPH + H+ (R02736, EC 1.1.1.363, 1.1.1.49). Catalysed by glucose-6-phosphate 1-dehydrogenase: zwf (brsh051_04700). Alternatively: beta-D-Glucose 6-phosphate + NAD+ <=> D-Glucono-1,5-lactone 6-phosphate + NADH + H+ (R10907, EC 1.1.1.363). Catalysed by glucose-6-phosphate 1-dehydrogenase: zwf.
2) D-Glucono-1,5-lactone 6-phosphate <=> 6-Phospho-D-gluconate. D-Glucono-1,5-lactone 6-phosphate + H2O <=> 6-Phospho-D-gluconate (R02035, EC 3.1.1.31). Catalysed by 6-phosphogluconolactonase: pgl_1 (brsh051_04720); 6-phosphogluconolactonase: pgl_2 (brsh051_19840).
3) 6-Phospho-D-gluconate <=> D-Ribulose 5-phosphate. 6-Phospho-D-gluconate + NADP+ <=> D-Ribulose 5-phosphate + CO2 + NADPH + H+ (R01528, EC 1.1.1.44). Catalysed by 6-phosphogluconate dehydrogenase: gndA (brsh051_24050). Alternatively: 6-Phospho-D-gluconate + NAD+ <=> D-Ribulose 5-phosphate + CO2 + NADH + H+ (R10221, EC 1.1.1.343). Catalysed by 6-phosphogluconate dehydrogenase: gndA.

## Phosphate acetyltransferase-acetate kinase pathway, acetyl-CoA => acetate (module M00579, complete in this genome)
1) Acetyl-CoA <=> Acetyl phosphate. Acetyl-CoA + Orthophosphate <=> CoA + Acetyl phosphate (R00230, EC 2.3.1.8). Catalysed by phosphate acetyltransferase: brsh051_09140, pta (brsh051_14210).
2) Acetyl phosphate <=> Acetate. ATP + Acetate <=> ADP + Acetyl phosphate (R00315, EC 2.7.2.1). Catalysed by acetate kinase: brsh051_14190.

## Pentose phosphate pathway (Pentose phosphate cycle) (module M00004, partly present)
1) beta-D-Glucose 6-phosphate <=> D-Glucono-1,5-lactone 6-phosphate. Reaction R02736 (zwf), as in step 1 of module M00006. Alternatively: Reaction R10907 (zwf), as in step 1 of module M00006.
2) D-Glucono-1,5-lactone 6-phosphate <=> 6-Phospho-D-gluconate. Reaction R02035 (pgl_1, pgl_2), as in step 2 of module M00006.
3) 6-Phospho-D-gluconate <=> D-Ribulose 5-phosphate. Reaction R01528 (gndA), as in step 3 of module M00006. Alternatively: Reaction R10221 (gndA), as in step 3 of module M00006.
4) D-Ribulose 5-phosphate <=> D-Xylulose 5-phosphate (R01529, EC 5.1.3.1). Catalysed by ribulose-phosphate 3-epimerase: rpe (brsh051_28900).
5) From the product of step 3: D-Ribulose 5-phosphate <=> D-Ribose 5-phosphate. D-Ribose 5-phosphate <=> D-Ribulose 5-phosphate (R01056, EC 5.3.1.6). Catalysed by ribose 5-phosphate isomerase B: rpiB_1 (brsh051_07760), brsh051_24150, brsh051_24580, rpiB_2 (brsh051_27210).
6) D-Ribose 5-phosphate + D-Xylulose 5-phosphate <=> Sedoheptulose 7-phosphate + D-Glyceraldehyde 3-phosphate. Sedoheptulose 7-phosphate + D-Glyceraldehyde 3-phosphate <=> D-Ribose 5-phosphate + D-Xylulose 5-phosphate (R01641, EC 2.2.1.1). Catalysed by transketolase: tkt (brsh051_06660), brsh051_24360, brsh051_24370, brsh051_27190, brsh051_27200.
7) Sedoheptulose 7-phosphate + D-Glyceraldehyde 3-phosphate <=> D-Erythrose 4-phosphate + D-Fructose 6-phosphate. Reaction R08575. No gene is listed for this step.
8) D-Erythrose 4-phosphate + D-Xylulose 5-phosphate <=> D-Fructose 6-phosphate + D-Glyceraldehyde 3-phosphate. D-Fructose 6-phosphate + D-Glyceraldehyde 3-phosphate <=> D-Erythrose 4-phosphate + D-Xylulose 5-phosphate (R01067, EC 2.2.1.1). Catalysed by transketolase: tkt, brsh051_24360, brsh051_24370, brsh051_27190, brsh051_27200.
9) D-Fructose 6-phosphate <=> alpha-D-Glucose 6-phosphate. alpha-D-Glucose 6-phosphate <=> D-Fructose 6-phosphate (R13199, EC 5.3.1.9). Catalysed by glucose-6-phosphate isomerase: pgi (brsh051_16200).
10) alpha-D-Glucose 6-phosphate <=> beta-D-Glucose 6-phosphate (R02739, EC 5.1.3.15, 5.3.1.9). Catalysed by glucose-6-phosphate 1-epimerase: brsh051_12660; glucose-6-phosphate isomerase: pgi.

## Reductive citrate cycle (Arnon-Buchanan cycle) (module M00173, partly present)
1) Acetyl-CoA <=> Pyruvate. 2 Reduced ferredoxin + Acetyl-CoA + CO2 + 2 H+ <=> 2 Oxidized ferredoxin + Pyruvate + CoA (R01196, EC 1.2.7.1, 1.2.7.11). Catalysed by 2-oxoglutarate/2-oxoacid ferredoxin oxidoreductase subunit alpha: brsh051_21470; 2-oxoglutarate/2-oxoacid ferredoxin oxidoreductase subunit beta: brsh051_21460; pyruvate-ferredoxin/flavodoxin oxidoreductase: brsh051_01510, nifJ_1 (brsh051_11900), nifJ_2 (brsh051_22900). Alternatively: Pyruvate + CoA + Oxidized flavodoxin <=> Acetyl-CoA + CO2 + Reduced flavodoxin (R10866, EC 1.2.8.1). Catalysed by pyruvate-ferredoxin/flavodoxin oxidoreductase: brsh051_01510, nifJ_1, nifJ_2.
2) Pyruvate <=> Phosphoenolpyruvate. ATP + Pyruvate + Orthophosphate <=> AMP + Phosphoenolpyruvate + Diphosphate (R00206, EC 2.7.9.1). Catalysed by pyruvate, orthophosphate dikinase: ppdK (brsh051_16470).
3) Phosphoenolpyruvate <=> Oxaloacetate. Reaction R00345. No gene is listed for this step.
4) Oxaloacetate <=> (S)-Malate. (S)-Malate + NAD+ <=> Oxaloacetate + NADH + H+ (R00342, EC 1.1.1.37). Catalysed by malate dehydrogenase: brsh051_03470, brsh051_22600.
5) (S)-Malate <=> Fumarate. (S)-Malate <=> Fumarate + H2O (R01082, EC 4.2.1.2). Catalysed by fumarate hydratase, class II: fumC (brsh051_06480).
6) Fumarate <=> Succinate. Quinone + Succinate <=> Hydroquinone + Fumarate (R02164, EC 1.3.5.1). Catalysed by succinate dehydrogenase flavoprotein subunit: brsh051_03810, brsh051_05310; succinate dehydrogenase iron-sulfur subunit: brsh051_03800, brsh051_05320; succinate dehydrogenase cytochrome b subunit: brsh051_03820, brsh051_05300.
7) Succinate <=> Succinyl-CoA. ATP + Succinate + CoA <=> ADP + Orthophosphate + Succinyl-CoA (R00405, EC 6.2.1.5). Catalysed by succinyl-CoA synthetase alpha subunit: sucD (brsh051_22530); succinyl-CoA synthetase beta subunit: sucC (brsh051_22520).
8) Succinyl-CoA <=> 2-Oxoglutarate. 2 Reduced ferredoxin + Succinyl-CoA + CO2 + 2 H+ <=> 2 Oxidized ferredoxin + 2-Oxoglutarate + CoA (R01197, EC 1.2.7.11, 1.2.7.3). Catalysed by 2-oxoglutarate/2-oxoacid ferredoxin oxidoreductase subunit alpha: brsh051_21470; 2-oxoglutarate/2-oxoacid ferredoxin oxidoreductase subunit beta: brsh051_21460.
9) 2-Oxoglutarate <=> Isocitrate. Isocitrate + NADP+ <=> 2-Oxoglutarate + CO2 + NADPH + H+ (R00267, EC 1.1.1.42). Catalysed by isocitrate dehydrogenase: brsh051_22620.
10) Isocitrate <=> cis-Aconitate. Isocitrate <=> cis-Aconitate + H2O (R01900, EC 4.2.1.3). Catalysed by aconitate hydratase: acnA (brsh051_02030).
11) cis-Aconitate <=> Citrate. Citrate <=> cis-Aconitate + H2O (R01325, EC 4.2.1.3). Catalysed by aconitate hydratase: acnA.
12) Citrate <=> (3S)-Citryl-CoA. Reaction R01322. No gene is listed for this step.
13) (3S)-Citryl-CoA <=> Oxaloacetate + Acetyl-CoA. Reaction R00354. No gene is listed for this step.

## Reductive pentose phosphate cycle (Calvin cycle) (module M00165, partly present)
1) CO2 + D-Ribulose 1,5-bisphosphate <=> 3-Phospho-D-glycerate. Reaction R00024. No gene is listed for this step.
2) 3-Phospho-D-glycerate <=> 3-Phospho-D-glyceroyl phosphate. ATP + 3-Phospho-D-glycerate <=> ADP + 3-Phospho-D-glyceroyl phosphate (R01512, EC 2.7.2.3). Catalysed by phosphoglycerate kinase: brsh051_04760.
3) 3-Phospho-D-glyceroyl phosphate <=> D-Glyceraldehyde 3-phosphate. D-Glyceraldehyde 3-phosphate + Orthophosphate + NAD+ <=> 3-Phospho-D-glyceroyl phosphate + NADH + H+ (R01061, EC 1.2.1.12). Catalysed by glyceraldehyde 3-phosphate dehydrogenase (phosphorylating): gap_1 (brsh051_00130), gap_2 (brsh051_04770).
4) D-Glyceraldehyde 3-phosphate <=> Glycerone phosphate (R01015, EC 5.3.1.1). Catalysed by triosephosphate isomerase (TIM): tpiA (brsh051_04750), brsh051_10750.
5) D-Glyceraldehyde 3-phosphate + Glycerone phosphate <=> D-Fructose 1,6-bisphosphate. D-Fructose 1,6-bisphosphate <=> Glycerone phosphate + D-Glyceraldehyde 3-phosphate (R01068, EC 4.1.2.13). Catalysed by fructose-bisphosphate aldolase, class I: brsh051_25080; fructose-bisphosphate aldolase, class II: fba (brsh051_06000), fbaA (brsh051_11540).
6) D-Fructose 1,6-bisphosphate <=> D-Fructose 6-phosphate. Reaction R00762. No gene is listed for this step.
7) D-Fructose 6-phosphate + D-Glyceraldehyde 3-phosphate <=> D-Erythrose 4-phosphate + D-Xylulose 5-phosphate. Reaction R01067 (tkt, brsh051_24360, brsh051_24370, brsh051_27190, brsh051_27200), as in step 8 of module M00004.
8) D-Erythrose 4-phosphate + Glycerone phosphate <=> Sedoheptulose 1,7-bisphosphate. Sedoheptulose 1,7-bisphosphate <=> Glycerone phosphate + D-Erythrose 4-phosphate (R01829, EC 4.1.2.13). Catalysed by fructose-bisphosphate aldolase, class I: brsh051_25080; fructose-bisphosphate aldolase, class II: fba, fbaA.
9) From the product of step 7: D-Erythrose 4-phosphate + D-Fructose 6-phosphate <=> Sedoheptulose 7-phosphate + D-Glyceraldehyde 3-phosphate. Reaction R08575. No gene is listed for this step.
10) From the product of step 8: Sedoheptulose 1,7-bisphosphate <=> Sedoheptulose 7-phosphate. Reaction R01845. No gene is listed for this step.
11) Sedoheptulose 7-phosphate + D-Glyceraldehyde 3-phosphate <=> D-Ribose 5-phosphate + D-Xylulose 5-phosphate. Reaction R01641 (tkt, brsh051_24360, brsh051_24370, brsh051_27190, brsh051_27200), as in step 6 of module M00004.
12) D-Ribose 5-phosphate <=> D-Ribulose 5-phosphate. Reaction R01056 (rpiB_1, brsh051_24150, brsh051_24580, rpiB_2), as in step 5 of module M00004.
13) From the product of step 11: D-Xylulose 5-phosphate <=> D-Ribulose 5-phosphate. Reaction R01529 (rpe), as in step 4 of module M00004.
14) D-Ribulose 5-phosphate <=> D-Ribulose 1,5-bisphosphate. Reaction R01523. No gene is listed for this step.

## Semi-phosphorylative Entner-Doudoroff pathway, gluconate => glycerate-3P (module M00308, partly present)
1) D-Gluconic acid <=> 2-Dehydro-3-deoxy-D-gluconate. Reaction R01538. No gene is listed for this step.
2) 2-Dehydro-3-deoxy-D-gluconate <=> 2-Dehydro-3-deoxy-6-phospho-D-gluconate. ATP + 2-Dehydro-3-deoxy-D-gluconate <=> ADP + 2-Dehydro-3-deoxy-6-phospho-D-gluconate (R01541, EC 2.7.1.45). Catalysed by 2-dehydro-3-deoxygluconokinase: brsh051_15170, brsh051_26810.
3) 2-Dehydro-3-deoxy-6-phospho-D-gluconate <=> D-Glyceraldehyde 3-phosphate + Pyruvate (R05605, EC 4.1.2.14). Catalysed by 2-dehydro-3-deoxyphosphogluconate aldolase / (4S)-4-hydroxy-2-oxoglutarate aldolase: brsh051_15160, brsh051_16170.
4) D-Glyceraldehyde 3-phosphate <=> 3-Phospho-D-glyceroyl phosphate. Reaction R01061 (gap_1, gap_2), as in step 3 of module M00165.
5) 3-Phospho-D-glyceroyl phosphate <=> 3-Phospho-D-glycerate. Reaction R01512 (brsh051_04760), as in step 2 of module M00165.

## Assimilatory sulfate reduction, sulfate => H2S (module M00176, partly present)
1) Sulfate <=> Adenylyl sulfate. ATP + Sulfate <=> Diphosphate + Adenylyl sulfate (R00529, EC 2.7.7.4). Catalysed by sulfate adenylyltransferase subunit 1: brsh051_10840; sulfate adenylyltransferase subunit 2: cysD (brsh051_10830).
2) Adenylyl sulfate <=> 3'-Phosphoadenylyl sulfate. Reaction R00509. No gene is listed for this step.
3) 3'-Phosphoadenylyl sulfate <=> Sulfite. Thioredoxin + 3'-Phosphoadenylyl sulfate <=> Thioredoxin disulfide + Sulfite + Adenosine 3',5'-bisphosphate (R02021, EC 1.8.4.8). Catalysed by phosphoadenosine phosphosulfate reductase: brsh051_10820.
4) Sulfite <=> Hydrogen sulfide. Hydrogen sulfide + 6 Oxidized ferredoxin + 3 H2O <=> Sulfite + 6 Reduced ferredoxin + 6 H+ (R00859, EC 1.8.7.1). Catalysed by sulfite reductase (ferredoxin): sirA (brsh051_10810).

## Further reactions
  Acetyl-CoA <=> Malonyl-CoA. ATP + Acetyl-CoA + HCO3- <=> ADP + Orthophosphate + Malonyl-CoA (R00742, EC 6.4.1.2). Catalysed by acetyl-CoA/propionyl-CoA/long-chain acyl-CoA carboxylase, biotin carboxylase, biotin carboxyl carrier protein: brsh051_01410, brsh051_22950.
  Propanoyl-CoA <=> (S)-Methylmalonyl-CoA. ATP + Propanoyl-CoA + HCO3- <=> ADP + Orthophosphate + (S)-Methylmalonyl-CoA (R01859, EC 6.4.1.3). Catalysed by acetyl-CoA/propionyl-CoA/long-chain acyl-CoA carboxylase, biotin carboxylase, biotin carboxyl carrier protein: brsh051_01410, brsh051_22950; propionyl-CoA/long-chain acyl-CoA carboxylase carboxyl transferase subunit: brsh051_23010.
  (S)-Methylmalonyl-CoA <=> (R)-Methylmalonyl-CoA. (R)-Methylmalonyl-CoA <=> (S)-Methylmalonyl-CoA (R02765, EC 5.1.99.1). Catalysed by methylmalonyl-CoA/ethylmalonyl-CoA epimerase: mce (brsh051_28020).
  (R)-Methylmalonyl-CoA <=> Succinyl-CoA (R00833, EC 5.4.99.2). Catalysed by methylmalonyl-CoA mutase: scpA (brsh051_06730), brsh051_06740.
  Acetoacetyl-CoA <=> Acetyl-CoA. 2 Acetyl-CoA <=> CoA + Acetoacetyl-CoA (R00238, EC 2.3.1.9). Catalysed by acetyl-CoA C-acetyltransferase: brsh051_09660.
  Catechol <=> 2-Hydroxymuconate semialdehyde. Catechol + Oxygen <=> 2-Hydroxymuconate semialdehyde (R00816, EC 1.13.11.2). Catalysed by catechol 2,3-dioxygenase: brsh051_19160.
  4-Methylcatechol <=> 2-Hydroxy-5-methyl-cis,cis-muconic semialdehyde. 4-Methylcatechol + Oxygen <=> 2-Hydroxy-5-methyl-cis,cis-muconic semialdehyde (R05295, EC 1.13.11.2). Catalysed by catechol 2,3-dioxygenase: brsh051_19160.
  (2S)-Ethylmalonyl-CoA <=> (2R)-Ethylmalonyl-CoA (R09979, EC 5.1.99.1). Catalysed by methylmalonyl-CoA/ethylmalonyl-CoA epimerase: mce.
  Oxaloacetate + Acetyl-CoA <=> Citrate. Citrate + CoA <=> Acetyl-CoA + H2O + Oxaloacetate (R00351, EC 2.3.3.1). Catalysed by citrate synthase: brsh051_06690, brsh051_12290.
  Isocitrate <=> Oxalosuccinate. Isocitrate + NADP+ <=> Oxalosuccinate + NADPH + H+ (R01899, EC 1.1.1.42). Catalysed by isocitrate dehydrogenase: brsh051_22620.
  Oxalosuccinate <=> 2-Oxoglutarate. Oxalosuccinate <=> 2-Oxoglutarate + CO2 (R00268, EC 1.1.1.42). Catalysed by isocitrate dehydrogenase: brsh051_22620.
  2-Oxoglutarate <=> L-Glutamate. L-Glutamate + NADP+ + H2O <=> 2-Oxoglutarate + Ammonia + NADPH + H+ (R00248, EC 1.4.1.13, 1.4.1.4). Catalysed by glutamate dehydrogenase (NADP+): gdhA (brsh051_14890); glutamate synthase (NADPH) large chain: gltB (brsh051_28290); glutamate synthase (NADPH) small chain: brsh051_01500, brsh051_28300.
  5-Aminopentanoate <=> 5-Oxopentanoate. 5-Aminopentanoate + 2-Oxoglutarate <=> 5-Oxopentanoate + L-Glutamate (R02274, EC 2.6.1.48). Catalysed by 4-aminobutyrate aminotransferase / (S)-3-amino-2-methylpropionate transaminase / 5-aminovalerate transaminase: gabT_1 (brsh051_06520), gabT_2 (brsh051_23730).
  5-Oxopentanoate <=> Glutarate. 5-Oxopentanoate + NAD+ + H2O <=> Glutarate + NADH + H+ (R02401, EC 1.2.1.20). Catalysed by succinate-semialdehyde dehydrogenase / glutarate-semialdehyde dehydrogenase: brsh051_02160.
  Glycine <=> L-Serine. 5,10-Methylenetetrahydrofolate + Glycine + H2O <=> Tetrahydrofolate + L-Serine (R00945, EC 2.1.2.1). Catalysed by glycine hydroxymethyltransferase: brsh051_16600.
  Hydroxypyruvate <=> D-Glycerate. D-Glycerate + NAD+ <=> Hydroxypyruvate + NADH + H+ (R01388, EC 1.1.1.26). Catalysed by glyoxylate reductase: brsh051_14430.
  D-Glycerate <=> 2-Phospho-D-glycerate. D-Glycerate + ATP <=> 2-Phospho-D-glycerate + ADP (R08572, EC 2.7.1.165). Catalysed by glycerate 2-kinase: brsh051_05240.
  2-Phospho-D-glycerate <=> Phosphoenolpyruvate. 2-Phospho-D-glycerate <=> Phosphoenolpyruvate + H2O (R00658, EC 4.2.1.11). Catalysed by enolase 1/2/3: eno (brsh051_19410).
  trans-Cinnamate <=> cis-3-(3-Carboxyethenyl)-3,5-cyclohexadiene-1,2-diol. trans-Cinnamate + Oxygen + NADH + H+ <=> cis-3-(3-Carboxyethenyl)-3,5-cyclohexadiene-1,2-diol + NAD+ (R06783, EC 1.14.12.19). Catalysed by 3-phenylpropionate/trans-cinnamate dioxygenase ferredoxin component: brsh051_04650.
  (3S)-3-Hydroxyadipyl-CoA <=> 3-Oxoadipyl-CoA. (3S)-3-Hydroxyadipyl-CoA + NAD+ <=> 3-Oxoadipyl-CoA + NADH + H+ (R06941, EC 1.1.1.157). Catalysed by 3-hydroxybutyryl-CoA dehydrogenase: brsh051_27150.
  Acetate <=> Acetyl-CoA. ATP + Acetate + CoA <=> AMP + Diphosphate + Acetyl-CoA (R00235, EC 6.2.1.1). Catalysed by acetyl-CoA synthetase: ibuL (brsh051_07540).
  10-Formyltetrahydrofolate <=> 5,10-Methenyltetrahydrofolate. 5,10-Methenyltetrahydrofolate + H2O <=> 10-Formyltetrahydrofolate + H+ (R01655, EC 3.5.4.9). Catalysed by methylenetetrahydrofolate dehydrogenase (NADP+) / methenyltetrahydrofolate cyclohydrolase: brsh051_22570.
  5,10-Methenyltetrahydrofolate <=> 5,10-Methylenetetrahydrofolate. 5,10-Methylenetetrahydrofolate + NADP+ <=> 5,10-Methenyltetrahydrofolate + NADPH (R01220, EC 1.5.1.5). Catalysed by methylenetetrahydrofolate dehydrogenase (NADP+) / methenyltetrahydrofolate cyclohydrolase: brsh051_22570.
  5,10-Methylenetetrahydrofolate <=> 5-Methyltetrahydrofolate. 5-Methyltetrahydrofolate + NAD+ <=> 5,10-Methylenetetrahydrofolate + NADH + H+ (R07168, EC 1.5.1.54). Catalysed by methylenetetrahydrofolate reductase (NADH): metF (brsh051_05410).
  (2R)-3-Sulfolactate <=> 3-Sulfopyruvate. (2R)-3-Sulfolactate + NAD+ <=> 3-Sulfopyruvate + NADH + H+ (R07136, EC 1.1.1.37). Catalysed by malate dehydrogenase: brsh051_03470, brsh051_22600.
  L-Aspartate <=> 4-Phospho-L-aspartate. ATP + L-Aspartate <=> ADP + 4-Phospho-L-aspartate (R00480, EC 2.7.2.4). Catalysed by aspartate kinase: brsh051_09250.
  4-Phospho-L-aspartate <=> L-Aspartate 4-semialdehyde. L-Aspartate 4-semialdehyde + Orthophosphate + NADP+ <=> 4-Phospho-L-aspartate + NADPH + H+ (R02291, EC 1.2.1.11). Catalysed by aspartate-semialdehyde dehydrogenase: asd (brsh051_08310).
  L-Ribulose 5-phosphate <=> D-Xylulose 5-phosphate (R05850, EC 5.1.3.4). Catalysed by L-ribulose-5-phosphate 4-epimerase: brsh051_11990.
  D-Galacturonate <=> D-Tagaturonate (R01983, EC 5.3.1.12). Catalysed by glucuronate isomerase: uxaC (brsh051_24080).
  D-Fructose 6-phosphate <=> D-Fructose 1,6-bisphosphate. ATP + D-Fructose 6-phosphate <=> ADP + D-Fructose 1,6-bisphosphate (R00756, EC 2.7.1.11). Catalysed by 6-phosphofructokinase 1: brsh051_12710.
  Nitrite <=> Ammonia. Ammonia + 2 H2O + 6 Ferricytochrome c <=> Nitrite + 6 Ferrocytochrome c + 6 H+ (R05712, EC 1.7.2.2). Catalysed by nitrite reductase (cytochrome c-552): brsh051_18460; cytochrome c nitrite reductase small subunit: nrfH (brsh051_18450).
  (Z)-But-2-ene-1,2,3-tricarboxylate <=> (2S,3R)-3-Hydroxybutane-1,2,3-tricarboxylate. (2S,3R)-3-Hydroxybutane-1,2,3-tricarboxylate <=> (Z)-But-2-ene-1,2,3-tricarboxylate + H2O (R04425, EC 4.2.1.99). Catalysed by aconitate hydratase A / 2-methylisocitrate dehydratase: acnA.
  Glycolaldehyde <=> Glycolate. Glycolaldehyde + NAD+ + H2O <=> Glycolate + NADH + H+ (R01333, EC 1.2.1.21). Catalysed by lactaldehyde dehydrogenase / glycolaldehyde dehydrogenase: aldA (brsh051_02490).
  Glycolate <=> Glyoxylate. Glycolate + Oxygen <=> Glyoxylate + Hydrogen peroxide (R00475, EC 1.1.3.15). Catalysed by glycolate dehydrogenase FAD-linked subunit: brsh051_00250.
  Glycolate <=> Glyoxylate. Glycolate + Acceptor <=> Glyoxylate + Reduced acceptor (R00476, EC 1.1.99.14). Catalysed by glycolate dehydrogenase FAD-linked subunit: brsh051_00250.
  Glycolate <=> Glyoxylate. Glycolate + NAD+ <=> Glyoxylate + NADH + H+ (R00717, EC 1.1.1.26). Catalysed by glyoxylate reductase: brsh051_14430.
  Succinate <=> Succinyl-CoA. Succinyl-CoA + Acetate <=> Acetyl-CoA + Succinate (R10343, EC 2.8.3.18). Catalysed by succinyl-CoA:acetate CoA-transferase: brsh051_16390.
  Pyruvate <=> Phosphoenolpyruvate. ATP + Pyruvate <=> ADP + Phosphoenolpyruvate (R00200, EC 2.7.1.40). Catalysed by pyruvate kinase: pyk (brsh051_05000).
  Pyruvate <=> Acetyl-CoA. Pyruvate + CoA + NAD+ <=> Acetyl-CoA + CO2 + NADH + H+ (R00209, EC 1.2.1.104). Catalysed by pyruvate dehydrogenase E1 component: aceE (brsh051_26820); dihydrolipoyl dehydrogenase: lpdA_1 (brsh051_00520), lpdA_2 (brsh051_11060); pyruvate dehydrogenase E2 component (dihydrolipoyllysine-residue acetyltransferase): brsh051_02130, brsh051_05750, brsh051_11050.
